Lactobacillus brevis strain G101 (Tjmoutinho/Lactobacillus): alpha-Linolenic acid metabolism
Organism: Levilactobacillus brevis
3 reactions and 1 gene.
The model file names no subsystems; reactions are grouped by the subsystem or pathway that their identifiers have in BiGG, VMH, KEGG or MetaCyc, so a group may be only a fragment of its pathway.

- NAD + 3-Hydroxy-OPC8-CoA <-> NADH + H+ + 3-Oxo-OPC8-CoA in the cytosol. rxn07680 (EC 1.1.1.211, 1.1.1.35), encoded by 1580__SBML_DOTqSBML_DOT__peg_._603.
- NAD + 3-Hydroxy-OPC4-CoA <-> NADH + H+ + 3-Oxo-OPC4-CoA in the cytosol. rxn07688 (EC 1.1.1.211, 1.1.1.35), encoded by 1580__SBML_DOTqSBML_DOT__peg_._603.
- NAD + 3-Hydroxy-OPC6-CoA <-> NADH + H+ + 3-Oxo-OPC6-CoA in the cytosol. rxn07684 (EC 1.1.1.211, 1.1.1.35), encoded by 1580__SBML_DOTqSBML_DOT__peg_._603.